Starch and sucrose metabolism in Escherichia coli DEC4A
Subsystem of AGORA2 Escherichia coli DEC4A, a genome-scale metabolic model of Escherichia coli DEC4A, version 2.01. It holds 26 reactions and 27 genes.

1. 1,4-beta-D-Glucan glucohydrolase, EC 3.2.1.21
   cellobiose + H2O → 2 D-glucose  (cytosol)
   Genes: WP_000871478.1
   MetaNetX MNXR6106

2. beta-glucosidase (methyl-alpha-D-glucoside), EC 3.2.1.21
   H2O + alpha-Methyl-D-glucoside ⇌ D-glucose + methanol  (cytosol)
   Genes: WP_000871478.1
   MetaNetX MNXR94312

3. beta-glucosidase, EC 3.2.1.21
   H2O + beta-Methylglucoside ⇌ D-glucose + methanol  (cytosol)
   Genes: WP_000871478.1
   MetaNetX MNXR94313

4. Maltose phosphorylase, EC 2.4.1.8
   Maltose + phosphate ⇌ beta D-Glucose 1-phosphate + D-glucose  (cytosol)
   Genes: BD60_RS16425 and BD60_RS16425
   MetaNetX MNXR93724

5. alpha,alpha-Trehalose:orthophosphate beta-D-glucosyltransferase, EC 2.4.1.64
   phosphate + Trehalose ⇌ beta D-Glucose 1-phosphate + D-glucose  (cytosol)
   Genes: BD60_RS16425 and BD60_RS16425
   MetaNetX MNXR93767

6. Sucrose:sucrose 1F-beta-D-fructosyltransferase
   2 Sucrose ⇌ 1F-beta-D-Fructosylsucrose + D-glucose  (cytosol)
   Genes: BD60_RS20100 or WP_001301736.1

7. beta-glucoside kinase, cellobiose kinase
   ATP + cellobiose → 6-Phospho-beta-D-glucosyl-(1,4)-D-glucose + ADP + H+  (cytosol)
   Genes: BD60_RS18470 or WP_001116570.1
   MetaNetX MNXR26477

8. glycogen synthase (ADPGlc), EC 2.4.1.21
   ADP alpha-D-glucoside(2-) → ADP + Glycogen + H+  (cytosol)
   Genes: BD60_RS06340
   MetaNetX MNXR80378

9. glycogen phosphorylase
   Glycogen + phosphate → D-Glucose 1-phosphate  (cytosol)
   Genes: BD60_RS06410 or (BD60_RS06345 or WP_000993447.1 or WP_000081903.1)
   MetaNetX MNXR93939

10. D Glucose 1 phosphate D glucose 1 phosphate 6 phosphotransferase irreversible
   2 D-Glucose 1-phosphate + H+ → Alpha-D-Glucose 1,6-bisphosphate + D-glucose  (cytosol)
   Genes: WP_001301733.1

11. Maltodextrin phosphorylase (maltopentaose), EC 2.4.1.1
   maltopentaose + phosphate ⇌ D-Glucose 1-phosphate + Maltotetraose  (cytosol)
   Genes: BD60_RS06410
   MetaNetX MNXR83380

12. Maltodextrin phosphorylase (maltohexaose), EC 2.4.1.1
   Maltohexaose + phosphate ⇌ D-Glucose 1-phosphate + maltopentaose  (cytosol)
   Genes: BD60_RS06410
   MetaNetX MNXR39735

13. Maltodextrin phosphorylase (maltoheptaose), EC 2.4.1.1
   maltoheptaose + phosphate ⇌ D-Glucose 1-phosphate + Maltohexaose  (cytosol)
   Genes: BD60_RS06410
   MetaNetX MNXR39736

14. Amylomaltase (maltohexaose), EC 2.4.1.25
   Maltose + Maltohexaose → D-glucose + maltoheptaose  (cytosol)
   Genes: BD60_RS06415
   MetaNetX MNXR94166

15. Amylomaltase (maltopentaose), EC 2.4.1.25
   Maltose + maltopentaose → D-glucose + Maltohexaose  (cytosol)
   Genes: BD60_RS06415
   MetaNetX MNXR94165

16. Amylomaltase (maltotetraose), EC 2.4.1.25
   Maltose + Maltotetraose → D-glucose + maltopentaose  (cytosol)
   Genes: BD60_RS06415
   MetaNetX MNXR94164

17. maltose-6-phosphate hydrolase, EC 3.2.1.122
   H2O + Maltose 6-phosphate → D-Glucose 6-phosphate + D-glucose  (cytosol)
   Genes: BD60_RS04690
   MetaNetX MNXR93691

18. alpha,alpha-trehalose-phosphate synthase (UDP-forming), EC 2.4.1.15
   D-Glucose 6-phosphate + UDPglucose → H+ + alpha,alpha-Trehalose 6-phosphate + UDP  (cytosol)
   Genes: BD60_RS13650
   MetaNetX MNXR69996

19. trehalose-6-phosphate hydrolase, EC 3.2.1.93
   H2O + alpha,alpha-Trehalose 6-phosphate → D-Glucose 6-phosphate + D-glucose  (cytosol)
   Genes: BD60_RS02000
   MetaNetX MNXR93690

20. trehalose-phosphatase, EC 3.1.3.12
   H2O + alpha,alpha-Trehalose 6-phosphate → phosphate + Trehalose  (cytosol)
   Genes: BD60_RS13645
   MetaNetX MNXR5121

21. maltose trehalose isomerase, EC 5.4.99.16
   Trehalose ⇌ Maltose  (cytosol)
   Genes: BD60_RS08495 or WP_000064252.1
   MetaNetX MNXR3648

22. Amylomaltase (maltotriose), EC 2.4.1.25
   Maltose + maltotriose → D-glucose + Maltotetraose  (cytosol)
   Genes: BD60_RS06415
   MetaNetX MNXR94163

23. Alpha-Glucosidase, EC 3.2.1.20
   H2O + Maltose → 2 D-glucose  (cytosol)
   Genes: (WP_000695517.1 or WP_000380861.1) or BD60_RS23010
   KEGG R00028; MetaNetX MNXR101350

24. maltose O-acetyltransferase, EC 2.3.1.79
   Acetyl-CoA + Maltose ⇌ Acetyl-maltose + CoA  (cytosol)
   Genes: WP_000102553.1 or BD60_RS22725
   MetaNetX MNXR3392

25. Alpha, Alpha-Trehalase, EC 3.2.1.28
   H2O + Trehalose → 2 D-glucose  (cytosol)
   Genes: WP_000934216.1 or BD60_RS05740
   KEGG R06103; MetaNetX MNXR95163

26. UDPglucose Pyrophosphohydrolase, EC 3.6.1.45, 3.6.1.8, 3.6.1.9
   H2O + UDPglucose → D-Glucose 1-phosphate + 2 H+ + UMP  (cytosol)
   Genes: BD60_RS22620
   KEGG R00287; MetaNetX MNXR105070